biotin biosynthesis I in Azospirillum sp. 47_25
Subsystem of 1896971.0 (lanl/friendlyNets), a genome-scale metabolic model of Azospirillum sp. 47_25. It holds 9 reactions and 4 genes.
The model file names no subsystems; reactions are grouped by the subsystem or pathway that their identifiers have in BiGG, VMH, KEGG or MetaCyc, so a group may be only a fragment of its pathway.

1. rxn41452_c0, EC 2.1.1.197
   S-Adenosyl-L-methionine + Malonyl-acyl-carrierprotein- -> S-Adenosyl-homocysteine + Malonyl-acp-methyl-ester  (cytosol)

2. 3-oxo-glutaryl-[acp] methyl ester synthase (rxn47768_c0)
   Malonyl-acp-methyl-ester + Malonyl-acyl-carrierprotein- <-> CO2 + ACP + 3-Ketoglutaryl-ACP-methyl-ester  (cytosol)
   Genes: OLA80673.1

3. 3-oxo-glutaryl-[acp] methyl ester reductase (rxn21857_c0), EC 1.1.1.100
   3-Ketoglutaryl-ACP-methyl-ester + NADPH + H+ <-> 3-Hydroxyglutaryl-ACP-methyl-ester + NADP  (cytosol)
   Genes: OLA81745.1

4. RXN-11477 (rxn21858_c0), EC 4.2.1.59
   3-Hydroxyglutaryl-ACP-methyl-ester -> H2O + Enoylglutaryl-ACP-methyl-esters  (cytosol)
   Genes: OLA78855.1

5. RXN-11478 (rxn21859_c0), EC 1.3.1.10
   Enoylglutaryl-ACP-methyl-esters + NADPH + H+ <-> Glutaryl-ACP-methyl-esters + NADP  (cytosol)
   Genes: OLA81299.1

6. RXN-11479 (rxn21860_c0), EC 2.3.1.41
   Malonyl-acyl-carrierprotein- + Glutaryl-ACP-methyl-esters -> CO2 + ACP + 3-Ketopimeloyl-ACP-methyl-esters  (cytosol)

7. 3-oxo-pimeloyl-[acp] methyl ester reductase (rxn21861_c0), EC 1.1.1.100
   3-Ketopimeloyl-ACP-methyl-esters + NADPH + H+ <-> NADP + 3-hydroxypimeloyl-ACP-methyl-esters  (cytosol)
   Genes: OLA81745.1

8. RXN-11481 (rxn21862_c0), EC 4.2.1.59
   3-hydroxypimeloyl-ACP-methyl-esters -> H2O + Enoylpimeloyl-ACP-methyl-esters  (cytosol)
   Genes: OLA78855.1

9. RXN-11482 (rxn21863_c0), EC 1.3.1.10
   Enoylpimeloyl-ACP-methyl-esters + NADPH + H+ <-> O-[S-(6-methoxycarbonylhexanoyl)pantetheine-4'-phosphoryl]-L-serine(1-) residue + NADP  (cytosol)
   Genes: OLA81299.1

Genes: OLA81745.1, OLA81299.1, OLA78855.1, OLA80673.1